# beta-Alanine metabolism - Bacillus sp. S3
KEGG pathway baca00410
Organism: Bacillus sp. S3 (Prokaryotes > Bacteria > Bacilli > Bacillus)
The steps and any description are KEGG's general ones. This genome's genes are matched to them by orthology.
Class: Metabolism > Metabolism of other amino acids

Pyrimidine degradation, uracil => beta-alanine, thymine => 3-aminoisobutanoate (module M00046, complete in this genome):
(1) Uracil <=> 5,6-Dihydrouracil. 5,6-Dihydrouracil + NAD+ <=> Uracil + NADH + H+ (R00977, EC 1.3.1.1). Catalysed by dihydropyrimidine dehydrogenase (NAD+) subunit PreT: FAY30_13360; dihydropyrimidine dehydrogenase (NAD+) subunit PreA: preA (FAY30_13355).
(2) 5,6-Dihydrouracil <=> 3-Ureidopropionate. 5,6-Dihydrouracil + H2O <=> 3-Ureidopropionate (R02269, EC 3.5.2.2). Catalysed by dihydropyrimidinase: hydA (FAY30_13350).
(3) 3-Ureidopropionate <=> beta-Alanine. 3-Ureidopropionate + H2O <=> beta-Alanine + CO2 + Ammonia (R00905, EC 3.5.1.6). Catalysed by beta-ureidopropionase / N-carbamoyl-L-amino-acid hydrolase: FAY30_03030, FAY30_25650.
(4) New starting compound: Thymine => (R)-5,6-Dihydrothymine. (R)-5,6-Dihydrothymine + NAD+ <=> Thymine + NADH + H+ (R11026, EC 1.3.1.1). Catalysed by dihydropyrimidine dehydrogenase (NAD+) subunit PreT: FAY30_13360; dihydropyrimidine dehydrogenase (NAD+) subunit PreA: preA.
(5) (R)-5,6-Dihydrothymine => (R)-3-Ureidoisobutyrate. (R)-5,6-Dihydrothymine + H2O <=> (R)-3-Ureidoisobutyrate (R03055, EC 3.5.2.2). Catalysed by dihydropyrimidinase: hydA.
(6) (R)-3-Ureidoisobutyrate => (R)-3-Amino-2-methylpropanoate. (R)-3-Ureidoisobutyrate + H2O <=> (R)-3-Amino-2-methylpropanoate + CO2 + Ammonia (R04666, EC 3.5.1.6). Catalysed by beta-ureidopropionase / N-carbamoyl-L-amino-acid hydrolase: FAY30_03030, FAY30_25650.

Further reactions:
Propanoyl-CoA <=> Propenoyl-CoA. Electron-transferring flavoprotein + Propanoyl-CoA <=> Reduced electron-transferring flavoprotein + Propenoyl-CoA (R04432, EC 1.3.8.1). Catalysed by butyryl-CoA dehydrogenase: FAY30_01145, FAY30_25125.
3-Oxopropanoate => Acetyl-CoA. 3-Oxopropanoate + CoA + NAD+ <=> Acetyl-CoA + CO2 + NADH + H+ (R00705, EC 1.2.1.18, 1.2.1.27). Catalysed by malonate-semialdehyde dehydrogenase (acetylating) / methylmalonate-semialdehyde dehydrogenase: FAY30_21800, FAY30_25620.
3-Oxopropanoate => Acetyl-CoA. 3-Oxopropanoate + CoA + NADP+ <=> Acetyl-CoA + CO2 + NADPH + H+ (R00706, EC 1.2.1.18). Catalysed by malonate-semialdehyde dehydrogenase (acetylating) / methylmalonate-semialdehyde dehydrogenase: FAY30_21800, FAY30_25620.
beta-Alanine <=> 3-Oxopropanoate. beta-Alanine + 2-Oxoglutarate <=> 3-Oxopropanoate + L-Glutamate (R00908, EC 2.6.1.19). Catalysed by 4-aminobutyrate aminotransferase: FAY30_12265.
beta-Alanine => Pantothenate. ATP + (R)-Pantoate + beta-Alanine <=> AMP + Diphosphate + Pantothenate (R02473, EC 6.3.2.1). Catalysed by pantoate--beta-alanine ligase: FAY30_15855.
L-Aspartate => beta-Alanine. L-Aspartate <=> beta-Alanine + CO2 (R00489, EC 4.1.1.11). Catalysed by aspartate 1-decarboxylase: panD (FAY30_15850).
3-Aminopropanal => beta-Alanine. 3-Aminopropanal + NAD+ + H2O <=> beta-Alanine + NADH + H+ (R00904, EC 1.2.1.3). Catalysed by aldehyde dehydrogenase (NAD+): FAY30_13120, FAY30_23635.
4-Aminobutyraldehyde => 4-Aminobutanoate. 4-Aminobutyraldehyde + NAD+ + H2O <=> 4-Aminobutanoate + NADH + H+ (R02549, EC 1.2.1.3). Catalysed by aldehyde dehydrogenase (NAD+): FAY30_13120, FAY30_23635.

Modules complete in this genome:
Pyrimidine degradation, uracil => beta-alanine, thymine => 3-aminoisobutanoate (M00046)
